Pathway: RNA polymerase - Vibrio sp. STUT-A16
KEGG pathway vis03020
Organism: Vibrio sp. STUT-A16 (Prokaryotes > Bacteria > other Gammaproteobacteria > Vibrio)
Projected from a reference pathway through KEGG orthologs, so not all of it need apply to this organism.
Only part of this genome's gene assignments is listed here.
Class: Genetic Information Processing > Transcription

Genes
  rpoA (VspSTUT16_27970): DNA-directed RNA polymerase subunit alpha [K03040; EC 2.7.7.6]
  rpoB (VspSTUT16_01370): DNA-directed RNA polymerase subunit beta [K03043; EC 2.7.7.6]
  rpoC (VspSTUT16_01380): DNA-directed RNA polymerase subunit beta' [K03046; EC 2.7.7.6]
  rpoZ (VspSTUT16_29490): DNA-directed RNA polymerase subunit omega [K03060; EC 2.7.7.6]
